iMO1056 (opencobra/cobratoolbox): Glycolysis/Gluconeogenesis
Organism: Pseudomonas aeruginosa PAO1
18 reactions and 16 genes.

1. fructose-bisphosphate aldolase (FBA), EC 4.1.2.13
   D-Fructose 1,6-bisphosphate <=> Dihydroxyacetone phosphate + Glyceraldehyde 3-phosphate  (cytosol)
   Genes: fda [PA0555]

2. triose-phosphate isomerase (TPI), EC 5.3.1.1
   Dihydroxyacetone phosphate <=> Glyceraldehyde 3-phosphate  (cytosol)
   Genes: tpiA [PA4748]

3. glyceraldehyde-3-phosphate dehydrogenase (NAD) (GAPD), EC 1.2.1.12, 1.2.1.59
   Phosphate + Nicotinamide adenine dinucleotide + Glyceraldehyde 3-phosphate <=> H+ + Nicotinamide adenine dinucleotide - reduced + 3-Phospho-D-glyceroyl phosphate  (cytosol)
   Genes: gapA [PA3195]

4. phosphoglycerate kinase (PGK), EC 2.7.2.3
   3-Phospho-D-glyceroyl phosphate + ADP <=> 3-Phospho-D-glycerate + ATP  (cytosol)
   Genes: pgk [PA0552]

5. phosphoglycerate mutase (PGM), EC 5.4.2.1, 5.4.2.11, 5.4.2.12
   3-Phospho-D-glycerate <=> D-Glycerate 2-phosphate  (cytosol)
   Genes: pgm [PA5131]

6. enolase (ENO), EC 4.2.1.11
   D-Glycerate 2-phosphate <=> H2O + Phosphoenolpyruvate  (cytosol)
   Genes: eno [PA3635]

7. pyruvate kinase (PYK), EC 2.7.1.40
   Phosphoenolpyruvate + ADP + H+ => ATP + Pyruvate  (cytosol)
   Genes: pykA [PA4329] or pykF [PA1498]

8. phosphoenolpyruvate synthase (PPS), EC 2.7.9.2
   Pyruvate + ATP + H2O => Phosphate + 2 H+ + Phosphoenolpyruvate + AMP  (cytosol)
   Genes: ppsA [PA1770]

9. fructose-bisphosphatase (FBP), EC 3.1.3.11
   D-Fructose 1,6-bisphosphate + H2O => D-Fructose 6-phosphate + Phosphate  (cytosol)
   Genes: fbp [PA5110]

10. glucose-6-phosphate isomerase (PGI), EC 5.3.1.9
   D-Glucose 6-phosphate <=> D-Fructose 6-phosphate  (cytosol)
   Genes: pgi [PA4732]

11. glycogen synthase (ADPGlc) (GLCS1), EC 2.4.1.21
   ADPglucose => H+ + ADP + Glycogen C6H10O5  (cytosol)
   Genes: PA2165

12. glycogen phosphorylase (GLCP)
   Glycogen C6H10O5 + Phosphate => D-Glucose 1-phosphate  (cytosol)
   Genes: glgP [PA2144]

13. phosphoglucomutase (PGMT), EC 5.4.2.2, 5.4.2.5, 5.4.2.8
   D-Glucose 1-phosphate <=> D-Glucose 6-phosphate  (cytosol)
   Genes: algC [PA5322] or pgm [PA5131]

14. Glucose-6-phosphate isomerase (G6PI), EC 5.1.3.15, 5.3.1.9
   D-Glucose 6-phosphate <=> beta-D-glucose 6-phosphate  (cytosol)
   Genes: pgi [PA4732]

15. Glucose-6-phosphate isomerase (G6PI2), EC 5.3.1.9
   beta-D-glucose 6-phosphate <=> beta-D-Fructose 6-phosphate  (cytosol)
   Genes: pgi [PA4732]

16. Glucokinase (GLUK), EC 2.7.1.2
   D-Glucose + ATP => H+ + ADP + beta-D-glucose 6-phosphate  (cytosol)
   Genes: glk [PA3193]

17. hexokinase (D-glucose:ATP) (HEX1), EC 2.7.1.1, 2.7.1.2
   D-Glucose + ATP => H+ + ADP + D-Glucose 6-phosphate  (cytosol)
   Genes: glk [PA3193]

18. malate dehydrogenase (MDH), EC 1.1.1.299, 1.1.1.37
   L-Malate + Nicotinamide adenine dinucleotide <=> Nicotinamide adenine dinucleotide - reduced + H+ + Oxaloacetate  (cytosol)
   Genes: PA1252

Genes: eno, fda, fbp, pgi, gapA, glgP, PA2165, glk, PA1252, pgk, pgm, algC, ppsA, pykA, pykF, tpiA